Path2Models BMID000000142211: Reactions with no subsystem (part 2 of 5)
Organism: Synechocystis sp. PCC 6803
680 reactions and 487 genes.

- H(+) + ADP + phosphate + malonyl-CoA <-> acetyl-CoA(4-) + ATP + bicarbonate in the intracellular. MNXR61852_i (EC 6.4.1.2), encoded by MetaCyc_GJOT_2328_MONOMER or MetaCyc_GJOT_2159_MONOMER or MetaCyc_GJOT_2376_MONOMER or MetaCyc_GJOT_3105_MONOMER.
- H(+) + a carboxylated-biotinylated [BCCP dimer] + ADP + phosphate <-> ATP + bicarbonate + a biotinylated [BCCP dimer] in the intracellular. MNXR20175_i (EC 6.3.4.14), no gene assigned.
- H(+) + 2 CO(2) + NH4(+) <-> 3 H(+) + isocyanic acid + bicarbonate in the intracellular. Cyanate aminohydrolase (EC 4.2.1.104), encoded by MetaCyc_GJOT_2528_MONOMER. KEGG R10079.
- a biotinylated [BCCP dimer] + malonyl-CoA <-> a carboxylated-biotinylated [BCCP dimer] + acetyl-CoA(4-) in the intracellular. MNXR63875_i (EC 6.4.1.2), encoded by MetaCyc_GJOT_2159_MONOMER or MetaCyc_GJOT_2376_MONOMER or MetaCyc_GJOT_3105_MONOMER.
- CoA + a [methyl-Co(III) corrinoid Fe-S protein] + carbon monoxide <-> acetyl-CoA(4-) + a [Co(I) corrinoid Fe-S protein] in the intracellular. MNXR61853_i (EC 2.3.1.169), encoded by MetaCyc_GJOT_2581_MONOMER.
- CoA + β-ketovaleryl-CoA <-> acetyl-CoA(4-) + propanoyl-CoA in the intracellular. MNXR62625_i (EC 2.3.1.9), encoded by MetaCyc_GJOT_1322_MONOMER.
- 2 H(+) + propanoyl-CoA + 3,24-dioxo-cholest-4-en-26-oate <-> 3-oxo-24-(isopropanoyl)-cholest-4,24-dien-26-oyl-CoA + H2O in the intracellular. MNXR62686_i (EC 3.1.2.-), no gene assigned.
- CoA + 2-methylacetoacetyl-CoA(4-) <-> acetyl-CoA(4-) + propanoyl-CoA in the intracellular. MNXR62028_i (EC 2.3.1.9), encoded by MetaCyc_GJOT_1322_MONOMER.
- H(+) + NADH(2-) + propanoyl-CoA <-> CoA + NAD(+) + propanal in the intracellular. MNXR62675_i (EC 1.2.1.-), no gene assigned.
- H(+) + NADH(2-) + 2-methylbutanal <-> 2-methylbutan-1-ol + NAD(+) in the intracellular. MNXR22908_i (EC 1.1.1.1), encoded by MetaCyc_GJOT_1851_MONOMER.
- H(+) + NADH(2-) + (5-hydroxyindol-3-yl)acetaldehyde <-> NAD(+) + 5-hydroxytryptophol in the intracellular. MNXR21032_i (EC 1.1.1.1), encoded by MetaCyc_GJOT_1851_MONOMER.
- 5 H(+) + NADH(2-) + 2 reduced ferredoxin <-> 2 oxidized ferredoxin + NAD(+) + 2 H2 in the intracellular. hydrogen:NAD+, ferredoxin oxidoreductase (EC 1.12.1.4), encoded by MetaCyc_GJOT_1534_MONOMER or MetaCyc_GJOT_1537_MONOMER or MetaCyc_GJOT_1540_MONOMER or MetaCyc_GJOT_1823_MONOMER or MetaCyc_GJOT_1825_MONOMER. KEGG R09508.
- 2 H(+) + reduced ferredoxin <-> oxidized ferredoxin + H2 in the intracellular. hydrogen:ferredoxin oxidoreductase (EC 1.12.7.2, 1.12.99.-), encoded by MetaCyc_GJOT_1534_MONOMER or MetaCyc_GJOT_1537_MONOMER or MetaCyc_GJOT_1538_MONOMER or MetaCyc_GJOT_1540_MONOMER or MetaCyc_GJOT_1541_MONOMER or MetaCyc_GJOT_1823_MONOMER or MetaCyc_GJOT_1825_MONOMER. KEGG R00019.
- thioredoxin + 2 oxidized ferredoxin <-> thioredoxin disulfide + 2 reduced ferredoxin in the intracellular. ferredoxin:thioredoxin disulfide oxidoreductase (EC 1.8.7.2), encoded by MetaCyc_GJOT_2561_MONOMER. KEGG R09502.
- reduced ferredoxin + biliverdin(2-) <-> (3Z)-phycocyanobilin + oxidized ferredoxin in the intracellular. MNXR61467_i (EC 1.3.7.5), encoded by MetaCyc_GJOT_2737_MONOMER.
- H(+) + 2 reduced ferredoxin + NADP(+) <-> 2 oxidized ferredoxin + NADPH in the intracellular. Ferredoxin:NADP+ oxidoreductase (EC 1.18.1.2), encoded by MetaCyc_GJOT_1909_MONOMER. KEGG R01195.
- thioredoxin + ribonucleoside diphosphate <-> thioredoxin disulfide + H2O + 2'-deoxyribonucleoside diphosphate in the intracellular. 2'-Deoxyribonucleoside diphosphate:oxidized-thioredoxin 2'-oxidoreductase (EC 1.17.4.1), encoded by MetaCyc_GJOT_1782_MONOMER. KEGG R04294.
- thioredoxin + a protein-L-methionine-(S)-S-oxide <-> thioredoxin disulfide + H2O + L-methionine zwitterion in the intracellular. MNXR63596_i (EC 1.8.4.11), encoded by MetaCyc_GJOT_45_MONOMER or MetaCyc_GJOT_219_MONOMER or MetaCyc_GJOT_241_MONOMER.
- H(+) + S-adenosyl-L-homocysteine + 5'-deoxyadenosine + L-methionine zwitterion + an unsulfurated sulfur acceptor + 2-methylthio-N-6-isopentyl adenosine-37 tRNA <-> 2 S-adenosyl-L-methionine + N-6-isopentyl adenosine-37 tRNA + S-sulfanyl-[acceptor] in the intracellular. MNXR49860_i (EC 2.8.1.-), encoded by MetaCyc_GJOT_585_MONOMER.
- an L-cysteine desulfurase + S-sulfanyl-[acceptor] <-> an [L-cysteine desulfurase]-S-sulfanyl-L-cysteine + a sulfur acceptor in the intracellular. MNXR49618_i, encoded by MetaCyc_GJOT_99_MONOMER or MetaCyc_GJOT_2176_MONOMER or MetaCyc_GJOT_2625_MONOMER or MetaCyc_GJOT_2628_MONOMER.
- L-cysteine zwitterion + an L-cysteine desulfurase <-> L-alanine zwitterion + an [L-cysteine desulfurase]-S-sulfanyl-L-cysteine in the intracellular. MNXR24160_i (EC 2.8.1.7), encoded by MetaCyc_GJOT_99_MONOMER or MetaCyc_GJOT_2176_MONOMER or MetaCyc_GJOT_2625_MONOMER or MetaCyc_GJOT_2628_MONOMER.
- AMP + an L-cysteine desulfurase + a thiocarboxy-adenylated-[ThiS-Protein] <-> an [L-cysteine desulfurase]-S-sulfanyl-L-cysteine + a carboxy-adenylated-[ThiS sulfur-carrier protein] in the intracellular. MNXR22265_i, no gene assigned.
- a ThiI sulfur-carrier protein + AMP + a thiocarboxy-adenylated-[ThiS-Protein] <-> a [ThiI sulfur-carrier protein]-S-sulfanylcysteine + a carboxy-adenylated-[ThiS sulfur-carrier protein] in the intracellular. MNXR24016_i, no gene assigned.
- L-cysteine zwitterion + a [ThiI sulfur-carrier protein]-L-cysteine <-> a [ThiI sulfur-carrier protein]-S-sulfanylcysteine + L-alanine zwitterion in the intracellular. MNXR49832_i (EC 2.8.1.7), encoded by MetaCyc_GJOT_99_MONOMER or MetaCyc_GJOT_2176_MONOMER or MetaCyc_GJOT_2625_MONOMER or MetaCyc_GJOT_2628_MONOMER.
- H(+) + L-cysteine zwitterion + a sulfur acceptor <-> L-alanine zwitterion + S-sulfanyl-[acceptor] in the intracellular. MNXR62633_i (EC 2.8.1.7), encoded by MetaCyc_GJOT_99_MONOMER or MetaCyc_GJOT_2176_MONOMER or MetaCyc_GJOT_2625_MONOMER or MetaCyc_GJOT_2628_MONOMER.
- H(+) + biotin + 2 5'-deoxyadenosine + 2 L-methionine zwitterion + an unsulfurated sulfur acceptor <-> dethiobiotin(1-) + 2 S-adenosyl-L-methionine + S-sulfanyl-[acceptor] in the intracellular. MNXR49040_i (EC 2.8.1.6), encoded by MetaCyc_GJOT_1016_MONOMER.
- S-adenosyl-L-homocysteine + a methylated methyl acceptor <-> S-adenosyl-L-methionine + a demethylated methyl acceptor in the intracellular. MNXR49698_i (EC 2.1.1.-), no gene assigned.
- precorrin-7: C44H52N4O14 + S-adenosyl-L-methionine <-> precorrin-8X(7-) + S-adenosyl-L-homocysteine + 2 H(+) in the intracellular. RXN-13826, encoded by MetaCyc_GJOT_2724_MONOMER.
- precorrin-6B + S-adenosyl-L-methionine <-> precorrin-7: C44H52N4O14 + S-adenosyl-L-homocysteine + CO(2) + 3 H(+) in the intracellular. RXN-13824, encoded by MetaCyc_GJOT_2724_MONOMER.
- H(+) + S-adenosyl-L-homocysteine + acetate + precorrin-6A <-> precorrin-5(8-) + S-adenosyl-L-methionine + H2O in the intracellular. MNXR32316_i (EC 2.1.1.152), no gene assigned.
- 2 H(+) + an epoxyqueuosine34 in tRNA + adenine + L-methionine zwitterion <-> a 7-aminomethyl-7-deazaguanosine34 in tRNA + S-adenosyl-L-methionine in the intracellular. MNXR24120_i (EC 2.4.99.17), encoded by MetaCyc_GJOT_2689_MONOMER.
- 7-ammoniomethyl-7-deazaguanine + a guanine34 in tRNA <-> a 7-aminomethyl-7-deazaguanosine34 in tRNA + guanine in the intracellular. MNXR63854_i (EC 2.4.2.29), encoded by MetaCyc_GJOT_2847_MONOMER.
- H(+) + queuine + a guanine34 in tRNA <-> guanine + queuosine at position 34 of a tRNA in the intracellular. MNXR62085_i (EC 2.4.2.29), encoded by MetaCyc_GJOT_2847_MONOMER.
- an epoxyqueuosine34 in tRNA <-> queuosine at position 34 of a tRNA in the intracellular. MNXR49556_i, encoded by MetaCyc_GJOT_1003_MONOMER.
- 2 H(+) + precorrin-4(8-) + S-adenosyl-L-homocysteine <-> S-adenosyl-L-methionine + precorrin-3B in the intracellular. MNXR36765_i (EC 2.1.1.131), encoded by MetaCyc_GJOT_306_MONOMER.
- H2O + NAD(+) + precorrin-3B <-> H(+) + NADH(2-) + precorrin-3A(7-) + dioxygen in the intracellular. MNXR37261_i (EC 1.14.13.83), no gene assigned.
- H(+) + NADH(2-) <-> NAD(+) + H2 in the intracellular. Hydrogen:NAD+ oxidoreductase (EC 1.12.1.2, 1.8.1.15), encoded by MetaCyc_GJOT_1534_MONOMER or MetaCyc_GJOT_1537_MONOMER or MetaCyc_GJOT_1538_MONOMER or MetaCyc_GJOT_1540_MONOMER or MetaCyc_GJOT_1541_MONOMER or MetaCyc_GJOT_1823_MONOMER or MetaCyc_GJOT_1825_MONOMER. KEGG R00700.
- 2 H(+) + a reduced hydrogenase 3 <-> an oxidized hydrogenase 3 + H2 in the intracellular. MNXR62576_i, encoded by MetaCyc_GJOT_1534_MONOMER or MetaCyc_GJOT_1537_MONOMER or MetaCyc_GJOT_1540_MONOMER or MetaCyc_GJOT_1823_MONOMER or MetaCyc_GJOT_1825_MONOMER.
- H(+) + a reduced hydrogenase 3 + CO(2) <-> an oxidized hydrogenase 3 + formate in the intracellular. MNXR22038_i, no gene assigned.
- H2O + formyl-L-methionyl peptide <-> H(+) + formate + methionyl peptide in the intracellular. Formyl-L-methionyl peptide amidohydrolase (EC 3.5.1.88), encoded by MetaCyc_GJOT_917_MONOMER. KEGG R05635.
- H(+) + N(2)-formyl-N(1)-(5-phospho-D-ribosyl)glycinamide(2-) + ADP + phosphate <-> ATP + formate + N(1)-(5-phospho-D-ribosyl)glycinamide(1-) in the intracellular. glycinamide ribonucleotide transformylase (EC 2.1.2.-), encoded by MetaCyc_GJOT_1242_MONOMER. KEGG R06974.
- H2O + GTP <-> H(+) + formate + 7,8-dihydroneopterin 3'-triphosphate(4-) in the intracellular. GTP 7,8-8,9-dihydrolase (EC 3.5.4.16), encoded by MetaCyc_GJOT_2485_MONOMER. KEGG R00424.
- H(+) + NADH(2-) + 3-dehydrocholate <-> cholate + NAD(+) in the intracellular. MNXR21502_i (EC 1.1.1.-), no gene assigned.
- H(+) + 3alpha,7alpha-dihydroxy-12-oxo-5beta-cholanate + NADPH <-> cholate + NADP(+) in the intracellular. 3alpha,7alpha,12alpha-trihydroxy-5beta-cholanate:NADP+ 12-oxidoreductase (EC 1.1.1.176), no gene assigned. KEGG R02793.
- H(+) + NADH(2-) + 3alpha,12alpha-dihydroxy-7-oxo-5beta-cholanate <-> cholate + NAD(+) in the intracellular. 3alpha,7alpha,12alpha-Trihydroxy-5beta-cholanate:NAD+ 7-oxidoreductase (EC 1.1.1.159), encoded by MetaCyc_GJOT_3311_MONOMER. KEGG R02792.
- 2 H(+) + NADH(2-) + 3-oxo-24-ethyl-cholest-4-en-26-oate <-> 3-oxo-24-ethyl-26-al-cholest-4-ene + H2O + NAD(+) in the intracellular. MNXR22364_i (EC 1.2.1.-), no gene assigned.
- H(+) + NADH(2-) + 3-oxo-24-ethyl-26-al-cholest-4-ene <-> 3-oxo-24-ethyl-26-hydroxy-cholest-4-ene + NAD(+) in the intracellular. MNXR22365_i (EC 1.1.1.-), no gene assigned.
- H(+) + NADH(2-) + 3-oxo-24-ethyl-cholest-4-ene + dioxygen <-> 3-oxo-24-ethyl-26-hydroxy-cholest-4-ene + H2O + NAD(+) in the intracellular. MNXR22366_i (EC 1.14.13.-), no gene assigned.
- 5,6,7,8-tetrahydrobiopterin + NAD(+) <-> H(+) + NADH(2-) + 7,8-dihydrobiopterin in the intracellular. MNXR37719_i (EC 1.5.1.-), no gene assigned.
- 4a-hydroxytetrahydrobiopterin <-> H2O + 7,8-dihydrobiopterin in the intracellular. MNXR37718_i (EC 4.2.1.96), encoded by MetaCyc_GJOT_1281_MONOMER.
- NADH(2-) + H2O <-> (6R)-6beta-hydroxy-1,4,5,6-tetrahydronicotinamide adenine dinucleotide in the intracellular. MNXR22349_i, no gene assigned.
- NADH(2-) + H2O <-> (6S)-6beta-hydroxy-1,4,5,6-tetrahydronicotinamide adenine dinucleotide in the intracellular. MNXR22348_i, no gene assigned.
- H2O + octanal + NAD(+) <-> 2 H(+) + NADH(2-) + octanoate in the intracellular. MNXR20704_i (EC 1.2.1.3), encoded by MetaCyc_GJOT_2647_MONOMER.
- H(+) + NADH(2-) + FMNH2 + dioxygen <-> 5,6-dimethylbenzimidazole + D-erythrose 4-phosphate(2-) + unknown + NAD(+) in the intracellular. MNXR23444_i (EC 1.14.99.40), no gene assigned.
- H2O + fatty aldehyde + NAD(+) <-> 2 H(+) + NADH(2-) + a 2,3,4-saturated fatty acid in the intracellular. MNXR64144_i (EC 1.2.1.-), no gene assigned.
- diphosphate(3-) + AMP + a 2,3,4-saturated fatty acyl CoA <-> CoA + ATP + a 2,3,4-saturated fatty acid in the intracellular. MNXR61858_i (EC 6.2.1.3), encoded by MetaCyc_GJOT_454_MONOMER.
- H2O + fatty aldehyde + NAD(+) <-> 2 H(+) + NADH(2-) + a straight chain 2,3,4-saturated fatty acid in the intracellular. MNXR64148_i (EC 1.2.1.-), no gene assigned.
- diphosphate(3-) + AMP + a straight chain 2,3,4-saturated fatty acyl CoA <-> CoA + ATP + a straight chain 2,3,4-saturated fatty acid in the intracellular. MNXR64149_i (EC 6.2.1.-), encoded by MetaCyc_GJOT_454_MONOMER.
- phytenal: C20H38O + NAD(+) + H2O <-> phytenate: C20H37O2 + NADH(2-) + 2 H(+) in the intracellular. RXN66-479, no gene assigned.
- H(+) + NADH(2-) + 3-[(3aS,4S,5R,7aS)-5-hydroxy-7a-methyl-1-oxo-octahydro-1H-inden-4-yl]-3-oxopropanoyl-CoA <-> NAD(+) + 3-[(3aS,4S,5R,7aS)-5-hydroxy-7a-methyl-1-oxo-octahydro-1H-inden-4-yl]-3-hydroxypropanoyl-CoA in the intracellular. MNXR22345_i (EC 1.1.1.35), no gene assigned.
- H2O + (2E)-3-[(3aS,4S,5R,7aS)-5-hydroxy-7a-methyl-1-oxo-octahydro-1H-inden-4-yl]prop-2-enoyl-CoA <-> 3-[(3aS,4S,5R,7aS)-5-hydroxy-7a-methyl-1-oxo-octahydro-1H-inden-4-yl]-3-hydroxypropanoyl-CoA in the intracellular. MNXR22344_i (EC 4.2.1.-), no gene assigned.
- NAD(+) <-> cyclic ADP-ribose: C15H20N5O13P2 + nicotinamide in the intracellular. RXN-13872, no gene assigned.
- cyclic ADP-ribose: C15H20N5O13P2 + H2O <-> ADP-D-ribose + H(+) in the intracellular. RXN-13873, no gene assigned.
- 4 H(+) + NADH(2-) + 3-oxocholest-4-en-26-oate <-> 3-oxocholest-4-en-26-al + H2O + NAD(+) in the intracellular. MNXR62693_i (EC 1.2.1.-), no gene assigned.
- H(+) + NADH(2-) + dioxygen + 3-oxocholest-4-en-26-ol <-> 3-oxocholest-4-en-26-al + 2 H2O + NAD(+) in the intracellular. MNXR62694_i (EC 1.1.1.-), no gene assigned.
- H(+) + NADH(2-) + 3,22-dioxochol-4-en-24-oyl-CoA <-> NAD(+) + 22-hydroxy-3-oxochol-4-en-24-oyl-CoA in the intracellular. MNXR22324_i (EC 1.1.1.35), no gene assigned.
- 3-oxochol-4,22-dien-24-oyl-CoA + H2O <-> 22-hydroxy-3-oxochol-4-en-24-oyl-CoA in the intracellular. MNXR22323_i (EC 4.2.1.-), no gene assigned.
- H(+) + NADH(2-) + 3,24-dioxocholest-4-en-26-oyl-CoA <-> NAD(+) + 24-hydroxy-3-oxocholest-4-en-26-oyl-CoA in the intracellular. MNXR22320_i (EC 1.1.1.35), no gene assigned.
- H2O + 3-oxocholest-4,24-dien-26-oyl-CoA <-> 24-hydroxy-3-oxocholest-4-en-26-oyl-CoA in the intracellular. MNXR22319_i (EC 4.2.1.-), no gene assigned.
- NADH(2-) + 3-ammonio-2-oxopropyl phosphate(1-) + CO(2) <-> 4-(phosphonooxy)-L-threonine + NAD(+) in the intracellular. 4-(phosphonooxy)threonine:NAD oxidoreductase (EC 1.1.1.262), encoded by MetaCyc_GJOT_2845_MONOMER. KEGG R05837.
- (-)-ureidoglycolate + NAD(+) <-> oxalurate + NADH(2-) + H(+) in the intracellular. RXN0-7024, no gene assigned.
- CoA + 3-methyl-2-oxobutanoate + NAD(+) <-> NADH(2-) + CO(2) + isobutyryl-CoA in the intracellular. 3-methyl-2-oxobutanoate:NAD+ oxidoreductase (CoA-mehtylpropanoylating) (EC 1.2.1.25), encoded by MetaCyc_GJOT_2072_MONOMER. KEGG R01210.
- glycine + a [glycine-cleavage complex H protein] N6-lipoyl-L-lysine <-> a [glycine-cleavage complex H protein] N6-aminomethyldihydrolipoyl-L-lysine + CO(2) in the intracellular. MNXR20389_i (EC 1.4.4.2), encoded by MetaCyc_GJOT_3102_MONOMER or MetaCyc_GJOT_1971_MONOMER.
- 2 H(+) + L-2-amino-3-oxobutanoate <-> ammonioacetone + CO(2) in the intracellular. R03758 (EC 1.1.1.103), no gene assigned. KEGG R03758.
- 2-Hydroxymuconate semialdehyde + CO(2) <-> H(+) + H(+) + 2-hydroxy-5-carboxymuconate-6-semialdehyde in the intracellular. MNXR62231_i, no gene assigned.
- H(+) + 2-hydroxy-5-carboxymuconate-6-semialdehyde <-> 3,4-dihydroxybenzoate + dioxygen in the intracellular. MNXR21085_i, no gene assigned.
- NAD(+) + 3-chlorobenzoate-cis-3,4-diol <-> NADH(2-) + 3,4-dihydroxybenzoate + Cl(-) in the intracellular. MNXR20882_i, no gene assigned.
- 2 H2O + chloride salt <-> H(+) + hydrogen peroxide + A + Cl(-) in the intracellular. chloride:hydrogen-peroxide oxidoreductase (EC 1.11.1.10, 1.11.1.-), encoded by MetaCyc_GJOT_3312_MONOMER. KEGG R00052.
- H(+) + hydrogen peroxide + A + bromide <-> a bromide + 2 H2O in the intracellular. bromide:hydrogen-peroxide oxidoreductase (EC 1.11.1.18, 1.11.1.-), encoded by MetaCyc_GJOT_2767_MONOMER. KEGG R09505.
- H2O + an oxidized flavoprotein + a primary alcohol <-> a reduced flavoprotein + A + dioxygen in the intracellular. alkane,reduced-flavoprotein:oxygen oxidoreductase (RH-hydroxylating) (EC 1.14.14.1), encoded by MetaCyc_GJOT_2579_MONOMER. KEGG R04122.
- A + alpha-D-mannose <-> H2O + alpha-D-mannoside in the intracellular. MNXR61702_i (EC 3.2.1.24), encoded by MetaCyc_GJOT_2090_MONOMER.
- 5,6,7,8-tetrahydrobiopterin + dioxygen + L-phenylalanine <-> 4a-hydroxytetrahydrobiopterin + L-tyrosine zwitterion in the intracellular. L-phenylalanine,tetrahydrobiopterin:oxygen oxidoreductase(4-hydroxylating) (EC 1.14.16.1), no gene assigned. KEGG R07211.
- 2-iminoacetate + C15815 + L-tyrosine zwitterion <-> 4-methyl-5-(2-phosphonatooxyethyl)thiazole(2-) in the intracellular. R07465, encoded by SYNGTS_2388. KEGG R07465.
- 4-methyl-5-(2-phosphonatooxyethyl)thiazole(2-) <-> C15815 + 1-deoxy-D-xylulose 5-phosphate(2-) + L-tyrosine zwitterion in the intracellular. R07464, encoded by SYNGTS_2388. KEGG R07464.
- 2-iminoacetate + 1-deoxy-D-xylulose 5-phosphate(2-) + a thiocarboxy-adenylated-[ThiS-Protein] <-> a ThiS sulfur-carrier protein + 2 H2O + (R,Z)- 2-(2-carboxy-4-methylthiazol-5(2H)-ylidene)ethyl phosphate in the intracellular. MNXR24802_i (EC 2.8.1.10), no gene assigned.
- diphosphate(3-) + a carboxy-adenylated-[ThiS sulfur-carrier protein] <-> a ThiS sulfur-carrier protein + ATP in the intracellular. MNXR24017_i (EC 2.7.7.73), no gene assigned.
- 2 H(+) + 2-Methyl-4-amino-5-hydroxymethylpyrimidine diphosphate + (R,Z)- 2-(2-carboxy-4-methylthiazol-5(2H)-ylidene)ethyl phosphate <-> diphosphate(3-) + CO(2) + thiamine(1+) monophosphate(2-) in the intracellular. MNXR62641_i (EC 2.5.1.3), encoded by MetaCyc_GJOT_412_MONOMER.
- H(+) + 2-acetyllactate + an oxidized electron acceptor <-> CO(2) + butane-2,3-dione + AH2 in the intracellular. MNXR63289_i, no gene assigned.
- 2 H2O + alpha-linolenate + an oxidized electron acceptor <-> AH2 + linoleate + dioxygen in the intracellular. MNXR62683_i, encoded by MetaCyc_GJOT_1750_MONOMER.
- AH2 + dioxygen + a lipid linoleoyl group <-> a lipid α-linolenoyl group + 2 H2O + an oxidized electron acceptor in the intracellular. MNXR63798_i (EC 1.14.19.-), encoded by MetaCyc_GJOT_1750_MONOMER.
- 2 H(+) + AMP + HSO(3)(-) + an oxidized electron acceptor <-> AH2 + adenosine 5'-phosphosulfate in the intracellular. AMP,sulfite:acceptor oxidoreductase (adenosine-5'-phosphosulfate-forming) (EC 1.8.99.2), encoded by MetaCyc_GJOT_955_MONOMER. KEGG R00860.
- AH2 + dioxygen + 3-chlorobenzoate <-> an oxidized electron acceptor + 3-chlorobenzoate-cis-3,4-diol in the intracellular. MNXR62162_i (EC 1.14.12.-), encoded by MetaCyc_GJOT_1672_MONOMER.
- 2 H(+) + 3 AH2 + heme b + 3 dioxygen <-> Fe(2+) + 3 H2O + biliverdin(2-) + carbon monoxide + 3 an oxidized electron acceptor in the intracellular. MNXR61977_i (EC 1.14.99.3), encoded by MetaCyc_GJOT_291_MONOMER or MetaCyc_GJOT_1664_MONOMER.
- 2 H2O + linoleate + an oxidized electron acceptor <-> AH2 + oleate + dioxygen in the intracellular. MNXR58323_i (EC 1.14.19.-, 1.14.19.6), encoded by MetaCyc_GJOT_1614_MONOMER.
- H(+) + AH2 + N-methylmyosmine <-> (S)-nicotine + an oxidized electron acceptor in the intracellular. MNXR62777_i (EC 1.3.99.-), no gene assigned.
- H2O + an oxidized electron acceptor + 4-oxo-4-(pyridin-3-yl)butanoate <-> AH2 + 4-(6-hydroxypyridin-3-yl)-4-oxobutanoate in the intracellular. MNXR62780_i, no gene assigned.
- pyruvate + AH2 <-> (S)-lactate + an oxidized electron acceptor in the intracellular. MNXR62000_i, no gene assigned.
- pyruvate + AH2 <-> (R)-lactate + an oxidized electron acceptor in the intracellular. (R)-2-hydroxy-acid:acceptor 2-oxidoreductase (EC 1.1.99.6), encoded by MetaCyc_GJOT_1502_MONOMER. KEGG R00297.
- H(+) + H2O + (Z)-3-aminoacrylate + an oxidized electron acceptor <-> AH2 + (Z)-3-aminoperacrylic acid in the intracellular. MNXR63946_i, encoded by MetaCyc_GJOT_2838_MONOMER.
- AH2 + (2E)-3-[(3aS,4S,5R,7aS)-5-hydroxy-7a-methyl-1-oxo-octahydro-1H-inden-4-yl]prop-2-enoyl-CoA <-> 5-hydroxy-3-[(3aS,4S,5R,7aS)-7a-methyl-1,5-dioxo-octahydro-1H-inden-4-yl]propanoyl-CoA + an oxidized electron acceptor in the intracellular. MNXR62680_i (EC 1.3.99.-), no gene assigned.
- H(+) + NADPH + 3-[(3aS,4S,7aS)-7a-methyl-1,5-dioxo-octahydro-1H-inden-4-yl]propanoyl-CoA <-> 5-hydroxy-3-[(3aS,4S,5R,7aS)-7a-methyl-1,5-dioxo-octahydro-1H-inden-4-yl]propanoyl-CoA + NADP(+) in the intracellular. MNXR22342_i (EC 1.1.1.145), encoded by MetaCyc_GJOT_1984_MONOMER.
- 1-pyrroline-3-hydroxy-5-carboxylate + NADP(+) + 2 H2O <-> NADPH + H(+) + 4-hydroxy-L-glutamate: C5H8NO5 in the intracellular. RXN-14050, encoded by MetaCyc_GJOT_1817_MONOMER.
- H(+) + 3alpha,12alpha-dihydroxy-7-oxo-5beta-cholanate + NADPH <-> 7-epicholate + NADP(+) in the intracellular. MNXR9994_i (EC 1.1.1.201), no gene assigned.
- H(+) + 3alpha,7alpha-dihydroxy-12-oxo-5beta-cholanate + NADPH <-> 3alpha,7alpha,12beta-trihydroxy-5beta-cholanate + NADP(+) in the intracellular. 12beta-hydroxysteroid:NADP+ 12-oxidoreductase (EC 1.1.1.238), no gene assigned. KEGG R03495.
- H(+) + a quinone + NADPH <-> a quinol + NADP(+) in the intracellular. NADPH:quinone oxidoreductase (EC 1.6.5.10, 1.6.5.2), encoded by MetaCyc_GJOT_145_MONOMER or MetaCyc_GJOT_265_MONOMER or MetaCyc_GJOT_869_MONOMER or MetaCyc_GJOT_870_MONOMER or MetaCyc_GJOT_1379_MONOMER or MetaCyc_GJOT_2104_MONOMER or MetaCyc_GJOT_2613_MONOMER or MetaCyc_GJOT_2892_MONOMER. KEGG R07359.
- 3 H(+) + methyl-1,4-benzoquinone + NADPH <-> methyl-1,4-benzoquinol + NADP(+) in the intracellular. MNXR24265_i (EC 1.6.5.-), encoded by MetaCyc_GJOT_145_MONOMER or MetaCyc_GJOT_265_MONOMER or MetaCyc_GJOT_869_MONOMER or MetaCyc_GJOT_870_MONOMER or MetaCyc_GJOT_1379_MONOMER or MetaCyc_GJOT_2104_MONOMER or MetaCyc_GJOT_2613_MONOMER or MetaCyc_GJOT_2892_MONOMER.
- H(+) + NADPH + selenodiglutathione(2-) <-> H(+) + NADP(+) + glutathione + glutathioselenol(1-) in the intracellular. MNXR62701_i, no gene assigned.
- 3 H(+) + selenous acid + AMP + glutathione disulfide(2-) <-> 2 H(+) + adenosine 5'-phosphoselenate + 2 glutathione in the intracellular. MNXR62674_i (EC 1.8.4.9), no gene assigned.
- H2O + S-(2-hydroxyacyl)glutathione <-> glutathione + 2-hydroxy carboxylate in the intracellular. S-(2-Hydroxyacyl)glutathione hydrolase (EC 3.1.2.6), encoded by MetaCyc_GJOT_379_MONOMER. KEGG R04090.
- glutathione + 4-hydroxynon-2-enal <-> 4-hydroxy-2-nonenal-glutathione conjugate in the intracellular. MNXR63158_i (EC 2.5.1.18), encoded by MetaCyc_GJOT_1288_MONOMER or MetaCyc_GJOT_2350_MONOMER or MetaCyc_GJOT_3134_MONOMER.
- H2O + 4-hydroxy-2-nonenal-glutathione conjugate <-> L-glutamate + 4-hydroxy-2-nonenal-[Cys-Gly] conjugate in the intracellular. MNXR63159_i (EC 3.4.19.9), no gene assigned.
- H2O + a glutathione-toxin conjugate <-> a [Cys-Gly]-S-conjugate + L-glutamate in the intracellular. MNXR35949_i (EC 3.4.19.9), encoded by MetaCyc_GJOT_1718_MONOMER.
- 2 H2O + 2 ATP + 2 L-glutamine zwitterion + cobyrinate <-> 3 H(+) + 2 ADP + 2 L-glutamate + 2 phosphate + cob(II)yrinic acid a,c diamide(4-) in the intracellular. MNXR63614_i (EC 6.3.5.11), encoded by MetaCyc_GJOT_452_MONOMER.
- 3 H(+) + flavin mononucleotide + 2 cob(I)yrinate a,c-diamide <-> FMNH2 + 2 cob(II)yrinic acid a,c diamide(4-) in the intracellular. MNXR62101_i (EC 1.16.8.1), encoded by MetaCyc_GJOT_1387_MONOMER.
- H2O + GDP-4-dehydro-6-deoxy-alpha-D-mannose(2-) + L-glutamate <-> 2 H(+) + GDP-D-perosamine + 2-oxoglutarate in the intracellular. MNXR37834_i, encoded by MetaCyc_GJOT_338_MONOMER.
- D-threo-isocitrate(3-) + NAD(+) <-> NADH(2-) + CO(2) + 2-oxoglutarate in the intracellular. MNXR3068_i (EC 1.1.1.286, 1.1.1.41), encoded by MetaCyc_GJOT_262_MONOMER.
- H(+) + a 2(R)-hydroperoxy fatty acid <-> CO(2) + H2O + fatty aldehyde in the intracellular. MNXR63219_i, no gene assigned.
- H(+) + a palmitoyl-[acp] + malonyl-CoA <-> a 3-oxo-stearoyl-[acp] + CoA + CO(2) in the intracellular. MNXR63788_i (EC 2.3.1.41), encoded by MetaCyc_GJOT_745_MONOMER or MetaCyc_GJOT_1459_MONOMER or MetaCyc_GJOT_1533_MONOMER.
- a palmitoyl-[acp] + a malonyl-[acp] <-> a 3-oxo-stearoyl-[acp] + CO(2) + holo-[acyl-carrier protein] in the intracellular. RXN3O-1803, no gene assigned.
- H(+) + a 3-oxo-stearoyl-[acp] + NADPH <-> a (R)-3-hydroxystearoyl-[acp] + NADP(+) in the intracellular. MNXR23932_i (EC 1.1.1.100), no gene assigned.
- a trans-octadec-2-enoyl-[acp] + H2O <-> a (R)-3-hydroxystearoyl-[acp] in the intracellular. MNXR23933_i (EC 4.2.1.59), no gene assigned.
- 2 H(+) + NADPH + 4-oxo-4-(pyridin-3-yl)butanoate <-> 4-oxo-4-(pyridin-3-yl)butanal + H2O + NADP(+) in the intracellular. 3-succinoylsemialdehyde-pyridine dehydrogenase (EC 1.2.1.83), no gene assigned. KEGG R10105.
- H2O + dioxygen + pseudooxynicotine <-> 4-oxo-4-(pyridin-3-yl)butanal + hydrogen peroxide + methylammonium in the intracellular. pesudooxynicotine oxidase (EC 1.4.3.24), no gene assigned. KEGG R10103.
- H(+) + (S)-2-hydroxy-2-ethyl-3-oxobutanoate + NADPH <-> (2R,3R)-2,3-dihydroxy-3-methylpentanoate + NADP(+) in the intracellular. MNXR3146_i (EC 1.1.1.86), encoded by MetaCyc_GJOT_3011_MONOMER.
- H(+) + H(+) + apo-4'-lycopenoate + NADPH <-> apo-4'-lycopenal + H2O + NADP(+) in the intracellular. MNXR62516_i (EC 1.2.1.-), encoded by MetaCyc_GJOT_2647_MONOMER.
- glycolaldehyde + H(+) + NADPH <-> ethylene glycol + NADP(+) in the intracellular. RXN-14023, encoded by MetaCyc_GJOT_2647_MONOMER.
- H(+) + cobalt-precorrin-6A + NADPH <-> cobalt-precorrin-6B + NADP(+) in the intracellular. MNXR1262_i, encoded by MetaCyc_GJOT_142_MONOMER.
- H(+) + S-adenosyl-L-homocysteine + cobalt-precorrin-7 <-> S-adenosyl-L-methionine + cobalt-precorrin-6B in the intracellular. MNXR17541_i (EC 2.1.1.-), encoded by MetaCyc_GJOT_2724_MONOMER.
- 2 H(+) + S-adenosyl-L-methionine + cobalt-precorrin-7 <-> CO(2) + S-adenosyl-L-homocysteine + cobalt-precorrin-8x in the intracellular. MNXR9219_i (EC 2.1.1.196), encoded by MetaCyc_GJOT_2724_MONOMER.
- cobalt-precorrin-8x <-> cobyrinate in the intracellular. MNXR37818_i, encoded by MetaCyc_GJOT_1847_MONOMER.
- S-adenosyl-L-homocysteine + cobalt-precorrin-5A <-> S-adenosyl-L-methionine + cobalt-precorrin-4 in the intracellular. MNXR37817_i (EC 2.1.1.133), encoded by MetaCyc_GJOT_2473_MONOMER.
- H(+) + S-adenosyl-L-methionine + cobalt-precorrin-3 <-> S-adenosyl-L-homocysteine + cobalt-precorrin-4 in the intracellular. MNXR37816_i (EC 2.1.1.131), encoded by MetaCyc_GJOT_306_MONOMER.
- H(+) + S-adenosyl-L-homocysteine + cobalt-precorrin-3 <-> S-adenosyl-L-methionine + cobalt-precorrin-2 in the intracellular. MNXR37815_i (EC 2.1.1.151), encoded by MetaCyc_GJOT_1127_MONOMER.
- 4 H(+) + cobalt-precorrin-2 <-> precorrin-2(7-) + Co(2+) in the intracellular. MNXR63613_i (EC 4.99.1.3), no gene assigned.
- H(+) + precorrin-3A(7-) + S-adenosyl-L-homocysteine <-> S-adenosyl-L-methionine + precorrin-2(7-) in the intracellular. MNXR4115_i (EC 2.1.1.130), encoded by MetaCyc_GJOT_1127_MONOMER.
- S-adenosyl-L-homocysteine + precorrin-2(7-) <-> S-adenosyl-L-methionine + precorrin-1(8-) in the intracellular. MNXR6043_i (EC 2.1.1.107), encoded by MetaCyc_GJOT_2473_MONOMER.
- H(+) + S-adenosyl-L-homocysteine + precorrin-1(8-) <-> S-adenosyl-L-methionine + uroporphyrinogen III(8-) in the intracellular. S-adenosyl-L-methionine:uroporphyrinogen-III C-methyltransferase (EC 2.1.1.107), encoded by MetaCyc_GJOT_2473_MONOMER. KEGG R07237.